# Cardiolipin Biosynthesis CL(i-14:0/a-13:0/i-21:0/i-13:0)[rac] (SMP0409915)

Organism: Mus musculus
Category: Metabolite Pathway / Metabolic

## Summary
Cardiolipin (CL) is an important component of the inner mitochondrial membrane where it constitutes about 20% of the total lipid composition. It is essential for the optimal function of numerous enzymes that are involved in mitochondrial energy metabolism (Wikipedia). Cardiolipin biosynthesis occurs mainly in the mitochondria, but there also exists an alternative synthesis route for CDP-diacylglycerol that takes place in the endoplasmic reticulum. This second route may supplement this pathway. All membrane-localized enzymes are coloured dark green in the image. First, dihydroxyacetone phosphate (or glycerone phosphate) from glycolysis is used by the cytosolic enzyme glycerol-3-phosphate dehydrogenase [NAD(+)] to synthesize sn-glycerol 3-phosphate. Second, the mitochondrial outer membrane enzyme glycerol-3-phosphate acyltransferase esterifies an acyl-group to the sn-1 position of sn-glycerol 3-phosphate to form 1-acyl-sn-glycerol 3-phosphate (lysophosphatidic acid or LPA). Third, the enzyme 1-acyl-sn-glycerol-3-phosphate acyltransferase converts LPA into phosphatidic acid (PA or 1,2-diacyl-sn-glycerol 3-phosphate) by esterifying an acyl-group to the sn-2 position of the glycerol backbone. PA is then transferred to the inner mitochondrial membrane to continue cardiolipin synthesis. Fourth, magnesium-dependent phosphatidate cytidylyltransferase catalyzes the conversion of PA into CDP-diacylglycerol. Fifth, CDP-diacylglycerol--glycerol-3-phosphate 3-phosphatidyltransferase synthesizes phosphatidylglycerophosphate (PGP). Sixth, phosphatidylglycerophosphatase and protein-tyrosine phosphatase dephosphorylates PGP to form phosphatidylglycerol (PG). Last, cardiolipin synthase catalyzes the synthesis of cardiolipin by transferring a phosphatidyl group from a second CDP-diacylglycerol to PG. It requires a divalent metal cation cofactor.

## Proteins
Glycerol-3-phosphate dehydrogenase [NAD(+)], cytoplasmic (Gpd1, P13707); Glycerol-3-phosphate dehydrogenase [NAD(+)], cytoplasmic (Gpd1, Q5DTS5); 1-Acyl-sn-glycerol-3-phosphate acyltransferase epsilon (Agpat5, Q9D1E8); 1-acyl-sn-glycerol-3-phosphate acyltransferase epsilon (Agpat5, Q8CGN6); Phosphatidate cytidylyltransferase 2 (Cds2, Q99L43); Phosphatidate cytidylyltransferase 2 (Cds2, Q6NSU1); CDP-diacylglycerol--glycerol-3-phosphate 3-phosphatidyltransferase, mitochondrial (Pgs1, Q8BHF7); CDP-diacylglycerol--glycerol-3-phosphate 3-phosphatidyltransferase, mitochondrial (Pgs1, Q8R4R7); Phosphatidylglycerophosphatase and protein-tyrosine phosphatase 1 (Ptpmt1, Q66GT5); Phosphatidylglycerophosphatase and protein-tyrosine phosphatase 1 (Ptpmt1, Q9D622); Glycerol-3-phosphate acyltransferase; Cardiolipin synthase

## Genes in the diagram
Gpam, Crls1

## Metabolites
Anteisotridecanoyl-CoA; CDP-DG(i-14:0/a-13:0); CDP-DG(i-21:0/i-13:0); Coenzyme A; Cytidine monophosphate; Cytidine triphosphate; Dihydroxyacetone phosphate; Glycerol 3-phosphate; Hydrogen Ion; Isotetradecanoyl-CoA; LysoPA(i-14:0/0:0); NAD; NADH; PA(i-14:0/a-13:0); PG(16:0/16:0); PGP(i-14:0/a-13:0); Phosphate; Pyrophosphate; Water

## Reactions among these elements
1. Dihydroxyacetone phosphate + NADH => Glycerol 3-phosphate + NAD; catalysed by Glycerol-3-phosphate dehydrogenase [NAD(+)], cytoplasmic (Gpd1)
2. Isotetradecanoyl-CoA + Glycerol 3-phosphate => Coenzyme A + LysoPA(i-14:0/0:0); catalysed by Glycerol-3-phosphate acyltransferase
3. LysoPA(i-14:0/0:0) + Anteisotridecanoyl-CoA => PA(i-14:0/a-13:0) + Coenzyme A; catalysed by 1-Acyl-sn-glycerol-3-phosphate acyltransferase epsilon
4. Cytidine triphosphate + PA(i-14:0/a-13:0) => Pyrophosphate + CDP-DG(i-14:0/a-13:0); catalysed by Phosphatidate cytidylyltransferase 2
5. CDP-DG(i-14:0/a-13:0) + Glycerol 3-phosphate => PGP(i-14:0/a-13:0) + Cytidine monophosphate; catalysed by CDP-diacylglycerol--glycerol-3-phosphate 3-phosphatidyltransferase, mitochondrial

## References
PMID 3027100, PMID 3755721, PMID 3015943, PMID 1721057, PMID 16682971, PMID 16141072